A KEGG organism pathway
Organism: Mycobacterium marinum E11 (Prokaryotes > Bacteria > Actinomycetota > Mycobacterium)
The steps and any description are KEGG's general ones. This genome's genes are matched to them by orthology.

Genes
* MMARE11_32160: epoxide hydrolase [K21159]

Compounds on the reference map, across all species
L-Tyrosine; Malonyl-CoA; Chorismate; D-Mannose 1-phosphate; 6-Methylsalicylate; C-1027 Chromophore; Aromatized C-1027 chromophore; dTDP-4-dimethylamino-4,6-dideoxy-5-C-methyl-D-allose; 3,4-Dihydro-7-methoxy-2-methylene-3-oxo-2H-1,4-benzoxazine-5-carbonyl-CoA; (S)-3-Chloro-4,5-dihydroxy-beta-phenylalanyl-[pcp]; 3,4-Dihydro-7-methoxy-2-methylene-3-oxo-2H-1,4-benzoxazine-5-carboxylic acid; Calicheamicin gamma(1)I; Neocarzinostatin chromophore; 2-Amino-2-deoxyisochorismate; 3-(1-Carboxyvinyloxy)anthranilate; (S)-3-Chloro-beta-tyrosyl-[pcp]; 2-Hydroxy-7-methoxy-5-methyl-1-naphthoate; 2-Hydroxy-7-methoxy-5-methyl-1-naphthoyl-CoA; 2-Hydroxy-5-methyl-1-naphthoate; 2,7-Dihydroxy-5-methyl-1-naphthoate; Maduropeptin chromophore; Kedarcidin chromophore; 3,4-Dihydro-2-methylene-3-oxo-2H-1,4-benzoxazine-5-carboxylate; 3,4-Dihydro-7-hydroxy-2-methylene-3-oxo-2H-1,4-benzoxazine-5-carboxylate; (S)-beta-Tyrosine; (S)-beta-Tyrosyl-[pcp]; 3-(4-Hydroxyphenyl)-3-oxopropanoyl-[pcp]; 6-Methylsalicylyl-CoA; 3,6-Dimethylsalicylyl-CoA; NDP-D-mannose; NDP-4-oxo-6-deoxy-D-mannose; NDP-2,6-dideoxy-D-glycero-hex-2-enos-4-ulose; NDP-2-amino-4-oxo-2,6-dideoxy-D-galactose; NDP-2-amino-2,6-dideoxy-D-galactose; NDP-2-methylamino-2,6-dideoxy-D-galactose; 3,6,8-Trihydroxy-2-naphthoate; 3,6,7,8-Tetrahydroxy-2-naphthoate; 3-Hydroxy-6,7,8-trimethoxy-2-naphthoate; 3-Hydroxy-7,8-dimethoxy-6-isopropoxy-2-naphthoate; 3-Hydroxy-7,8-dimethoxy-6-isopropoxy-2-naphthoyl-CoA; Azatyrosine; (R)-2-Aza-beta-tyrosine; (R)-2-Aza-beta-tyrosyl-[pcp]; (R)-2-Aza-3-chloro-beta-tyrosyl-[pcp]; Calicheamicinone; Calicheamicin T0; 4-Deoxy-4-thio-alpha-D-digitoxosyl-calicheamicin T0; Calicheamicin PsAg; Calicheamicin alpha1(I); Calicheamicin alpha3(I); Orsellinate-[acp]; 2-Methoxyorsellinate-[acp]; 5-Iodo-2-methoxyorsellinate-[acp]; 3-Hydroxy-5-iodo-2-methoxyorsellinate-[acp]; 5-Iodo-2,3-dimethoxyorsellinate-[acp]; dTDP-4-hydroxyamino-4,6-dideoxy-alpha-D-glucose; dTDP-4-deoxy-4-thio-alpha-D-digitoxose; dTDP-3-O-methyl-beta-L-rhamnose; dTDP-4-ethylamino-3-O-methyl-2,4-dideoxy-L-threo-pentopyranose; 3-Hydroxyhexadeca-4,6,8,10,12,14-hexaenoyl-[acp]; 1,3,5,7,9,11,13-Pentadecaheptaene; 3-(2-Chloro-3-hydroxy-4-methoxyphenyl)-3-hydroxypropanoyl-[pcp]; dTDP-madurosamine

The pathway described above: Biosynthesis of enediyne antibiotics - Mycobacterium marinum E11
KEGG pathway mmae01059
Class: Metabolism > Metabolism of terpenoids and polyketides

Enediyne natural products are potent antitumor antibiotics produced by a variety of Actinomycetes. Enediyne has a unique structure consisting of three building blocks: aromatic, sugar and enediyne core. The enediyne core contains two acetylenic groups conjugated to a double bond in a 9- or 10-membered ring, and it is synthesized by an iterative type I polyketide synthase and other tailoring proteins. The 10-membered enediyne such as calicheamicin also contains an allylic trisulfide group, which acts as a trigger for diradical formation. This diagram shows the biosynthesis of C-1027, maduropeptin, neocarzinostatin, kedarcidin and calicheamicin. Some aromatic moieties are synthesized via iterative type I polyketide synthases, and others are derived from chorismate and aromatic amino acids such as tyrosine and azatyrosine. Finally, the aromatic and sugar building blocks are attached to the enediyne core by acyltransferases, condensation enzymes and glucosyltransferases.

Related pathways
* Phenylalanine, tyrosine and tryptophan biosynthesis; Polyketide sugar unit biosynthesis; Pyruvate metabolism
